One subsystem of Achromobacter xylosoxidans GCA_001815425.1 (cristalzucsd/Achromobacter_xylosoxidans), a genome-scale metabolic model of Achromobacter xylosoxidans: 27 reactions and 20 genes.
The model file names no subsystems; reactions are grouped by the subsystem or pathway that their identifiers have in BiGG, VMH, KEGG or MetaCyc, so a group may be only a fragment of its pathway.

reaction | equation | compartment | EC | gene rule | PMID
Dihydroorotase | (S)-Dihydroorotate + H2O <-> H+ + N-Carbamoyl-L-aspartate | cytoplasm | 3.5.2.3 | G_OFO65902__46__1 [OFO65902.1] | -
Orotidine-5'-phosphate decarboxylase | H+ + Orotidine 5'-phosphate -> UMP + CO2 | cytoplasm | 4.1.1.23 | G_OFO65198__46__1 [OFO65198.1] | -
Orotate phosphoribosyltransferase | Orotidine 5'-phosphate + Diphosphate <-> 5-Phospho-alpha-D-ribose 1-diphosphate + Orotate | cytoplasm | 2.4.2.10 | G_OFO67216__46__1 [OFO67216.1] | -
Glutamine phosphoribosyldiphosphate amidotransferase | L-Glutamine + H2O + 5-Phospho-alpha-D-ribose 1-diphosphate -> Diphosphate + L-Glutamate + 5-Phospho-beta-D-ribosylamine | cytoplasm | 2.4.2.14 | - | -
Phosphoribosylglycinamide synthase | ATP + Glycine + 5-Phospho-beta-D-ribosylamine <-> H+ + ADP + Phosphate + N1-(5-Phospho-D-ribosyl)glycinamide | cytoplasm | 6.3.4.13 | G_OFO61179__46__1 [OFO61179.1] | -
Phosphoribosylglycinamide formyltransferase | 10-Formyltetrahydrofolate + N1-(5-Phospho-D-ribosyl)glycinamide <-> H+ + 5,6,7,8-Tetrahydrofolate + N2-Formyl-N1-(5-phospho-D-ribosyl)glycinamide | cytoplasm | 2.1.2.2 | G_OFO63221__46__1 [OFO63221.1] | -
Phosphoribosylformylglycinamidine synthase | ATP + L-Glutamine + H2O + N2-Formyl-N1-(5-phospho-D-ribosyl)glycinamide -> 2-(Formamido)-N1-(5-phospho-D-ribosyl)acetamidine + H+ + ADP + Phosphate + L-Glutamate | cytoplasm | 6.3.5.3 | G_OFO62545__46__1 [OFO62545.1] or G_OFO62545__46__1 [OFO62545.1] | -
Phosphoribosylaminoimidazole synthase | 2-(Formamido)-N1-(5-phospho-D-ribosyl)acetamidine + ATP -> 2 H+ + ADP + 5-amino-1-(5-phospho-D-ribosyl)imidazole + Phosphate | cytoplasm | 6.3.3.1 | G_OFO63929__46__1 [OFO63929.1] | -
Phosphoribosylaminoimidazole carboxylase | 5-amino-1-(5-phospho-D-ribosyl)imidazole + ATP + Bicarbonate -> H+ + ADP + Phosphate + 5-phosphoribosyl-5-carboxyaminoimidazole | cytoplasm | 6.3.4.18 | G_OFO57918__46__1 [OFO57918.1] | -
Phosphoribosylaminoimidazole carboxylase (mutase rxn) | 5-amino-1-(5-phospho-D-ribosyl)imidazole-4-carboxylate <-> 5-phosphoribosyl-5-carboxyaminoimidazole | cytoplasm | 5.4.99.18 | G_OFO57919__46__1 [OFO57919.1] | -
Phosphoribosylaminoimidazolecarboxamide formyltransferase | 10-Formyltetrahydrofolate + 5-Amino-1-(5-Phospho-D-ribosyl)imidazole-4-carboxamide <-> 5,6,7,8-Tetrahydrofolate + 5-Formamido-1-(5-phospho-D-ribosyl)imidazole-4-carboxamide | cytoplasm | 2.1.2.3 | G_OFO63612__46__1 [OFO63612.1] | -
IMP cyclohydrolase | IMP + H2O <-> 5-Formamido-1-(5-phospho-D-ribosyl)imidazole-4-carboxamide | cytoplasm | 2.1.2.3, 3.5.4.10 | G_OFO63612__46__1 [OFO63612.1] | -
GAR transformylase-T | ATP + Formate + N1-(5-Phospho-D-ribosyl)glycinamide -> H+ + ADP + Phosphate + N2-Formyl-N1-(5-phospho-D-ribosyl)glycinamide | cytoplasm | 2.1.2.- | G_OFO72286__46__1 [OFO72286.1] | -
Dihydoorotic acid dehydrogenase (quinone8) | (S)-Dihydroorotate + Ubiquinone-8 -> Ubiquinol-8 + Orotate | cytoplasm | - | G_OFO63585__46__1 [OFO63585.1] | -
CTP synthase (glutamine) | ATP + UTP + L-Glutamine + H2O -> 2 H+ + CTP + ADP + Phosphate + L-Glutamate | cytoplasm | 6.3.4.2 | G_OFO70811__46__1 [OFO70811.1] | -
Aspartate carbamoyltransferase | L-Aspartate + Carbamoyl phosphate -> H+ + Phosphate + N-Carbamoyl-L-aspartate | cytoplasm | 2.1.3.2 | G_OFO60415__46__1 [OFO60415.1] | -
Phosphoribosylaminoimidazolesuccinocarboxamide synthase | L-Aspartate + 5-amino-1-(5-phospho-D-ribosyl)imidazole-4-carboxylate + ATP -> H+ + ADP + Phosphate + (S)-2-[5-Amino-1-(5-phospho-D-ribosyl)imidazole-4-carboxamido]succinate | cytoplasm | 6.3.2.6 | G_OFO57921__46__1 [OFO57921.1] | -
Adenylosuccinate lyase | (S)-2-[5-Amino-1-(5-phospho-D-ribosyl)imidazole-4-carboxamido]succinate <-> 5-Amino-1-(5-Phospho-D-ribosyl)imidazole-4-carboxamide + Fumarate | cytoplasm | 4.3.2.2 | G_OFO70078__46__1 [OFO70078.1] | -
Adenylsuccinate lyase | N6-(1,2-Dicarboxyethyl)-AMP <-> Fumarate + AMP | cytoplasm | 4.3.2.2 | G_OFO70078__46__1 [OFO70078.1] | -
Fumarate dependent DHORD | (S)-Dihydroorotate + Fumarate -> Orotate + Succinate | cytoplasm | 1.3.98.1 | - | -
Purine Nucleoside Phorphoramidase | GMP-N-?-(N-?-acetyl lysine methyl ester) 5'-phosphoramidate + H2O -> N-?-acetyl lysine methyl ester + GMP | cytoplasm | - | G_OFO56877__46__1 [OFO56877.1] | -
GMP reductase | 2 H+ + GMP + NADPH -> IMP + Ammonium + NADP+ | cytoplasm | 1.7.1.7 | G_OFO63336__46__1 [OFO63336.1] | -
IMP dehydrogenase | IMP + NAD+ + H2O -> H+ + Xanthosine 5'-phosphate + NADH | cytoplasm | 1.1.1.205 | G_OFO63336__46__1 [OFO63336.1] | -
GMP synthase | ATP + L-Glutamine + Xanthosine 5'-phosphate + H2O -> 2 H+ + Diphosphate + L-Glutamate + GMP + AMP | cytoplasm | 6.3.5.2 | G_OFO63335__46__1 [OFO63335.1] | -
GMP synthase | Ammonium + ATP + Xanthosine 5'-phosphate -> 2 H+ + Diphosphate + GMP + AMP | cytoplasm | 6.3.5.2 | G_OFO63335__46__1 [OFO63335.1] | -
Adenylosuccinate synthase | L-Aspartate + IMP + GTP -> 2 H+ + Phosphate + GDP + N6-(1,2-Dicarboxyethyl)-AMP | cytoplasm | 6.3.4.4 | G_OFO60952__46__1 [OFO60952.1] | -
Dihydroorotic acid (menaquinone-8) | (S)-Dihydroorotate + Menaquinone 8 -> Menaquinol 8 + Orotate | cytoplasm | - | - | -

Genes: G_OFO65902__46__1, G_OFO65198__46__1, G_OFO67216__46__1, G_OFO63612__46__1, G_OFO63336__46__1, G_OFO57919__46__1, G_OFO70078__46__1, G_OFO63585__46__1, G_OFO70811__46__1, G_OFO60952__46__1, G_OFO60415__46__1, G_OFO63335__46__1, G_OFO61179__46__1, G_OFO62545__46__1, G_OFO57918__46__1, G_OFO57921__46__1, G_OFO63929__46__1, G_OFO56877__46__1, G_OFO63221__46__1, G_OFO72286__46__1

Subsystem: Purine and Pyrimidine Biosynthesis